AGORA2 Escherichia coli DEC8D: Miscellaneous
Organism: Escherichia coli DEC8D
16 reactions and 31 genes.

1. ADP:alpha-D-aldose-1-phosphate adenylyltransferase
   ADP + beta-L-Aldose 1-phosphate ⇌ ADP-aldose + phosphate  (cytosol)
   Genes: WP_001090394.1

2. Amide hydrolase
   Amide + H2O ⇌ R total + Ammonium  (cytosol)
   Genes: ECDEC8D_RS02705 or WP_001298964.1

3. cyclic 2,3-diphosphoglycerate synthase
   2,3-bisphosphonato-D-glycerate(5-) + ATP + H+ ⇌ ADP + Cyclic 2,3-bisphospho-D-glycerate + phosphate  (cytosol)
   Genes: ECDEC8D_RS08570 or WP_001219242.1

4. D-Glyceraldehyde 3-phosphate phosphatase
   L-arginine + Glyceraldehyde 3-phosphate ⇌ H+ + L-N2-(2-Carboxyethyl)arginine + phosphate  (cytosol)
   Genes: ECDEC8D_RS06000 or WP_000357259.1

5. Carboxylic Acid Dissociation, EC 4.2.1.1
   CO2 + H2O ⇌ H+ + Bicarbonate  (cytosol)
   Genes: ECDEC8D_RS23970 or ECDEC8D_RS22690 or WP_000651599.1 or WP_000658652.1

6. Peptidylproline Cis-Trans-Isomerase, EC 5.2.1.8
   Peptidylproline-(Omega=0) ⇌ Peptidylproline-(Omega=180)  (cytosol)
   Genes: WP_000969392.1 or WP_000861334.1

7. Aminoacyl-tRNA Aminoacylhydrolase, EC 3.1.1.29
   N-Substituted-Aminoacyl-tRNA + H2O → N-Substituted-Amino-Acid + tRNA  (cytosol)
   Genes: ECDEC8D_RS03205

8. S-Adenosyl-L-Methionine:2- (3-Carboxy-3-Aminopropyl)-L-Histidine Methyltransferase, EC 2.1.1.98
   Peptide-2-[3-Carboxy-3-(Methylammonio)Propyl]-L-Histidine + S-Adenosyl-L-homocysteine + H+ ⇌ Peptide-2-(3-Carboxy-3-Aminopropyl)-L-Histidine + S-Adenosyl-L-methionine  (cytosol)
   Genes: WP_000068701.1

9. alcohol:NAD+ oxidoreductase
   2-Hydroxymethylnaphthalene + NAD+ ⇌ 2-Naphthaldehyde + H+ + NADH  (cytosol)
   Genes: ECDEC8D_RS22750 or WP_000737339.1 or ECDEC8D_RS04045 or ECDEC8D_RS21845 or ECDEC8D_RS17070 or WP_001345756.1 or ECDEC8D_RS00635

10. alcohol:NAD+ oxidoreductase
   1-Hydroxymethylnaphthalene + NAD+ ⇌ 1-Naphthaldehyde + H+ + NADH  (cytosol)
   Genes: WP_000737339.1 or ECDEC8D_RS22750 or ECDEC8D_RS04045 or ECDEC8D_RS21845 or ECDEC8D_RS00635 or WP_001345756.1 or ECDEC8D_RS17070

11. Orthophosphoric-monoester phosphohydrolase (alkaline optimum)
   H2O + Phosphate monoester ⇌ H+ + alcohol + phosphate  (cytosol)
   Genes: WP_000985541.1

12. NAD+:peptide-diphthamide N-(ADP-D-ribosyl)transferase
   NAD+ + Peptide diphthamide ⇌ H+ + Nicotinamide + Peptide N-(ADP-D-ribosyl)diphthamide  (cytosol)
   Genes: WP_000477811.1 or ECDEC8D_RS24685

13. primary_alcohol:NAD+ oxidoreductase
   Primary alcohol + NAD+ ⇌ Aldehyde + H+ + NADH  (cytosol)
   Genes: ECDEC8D_RS22750 or WP_000737339.1 or ECDEC8D_RS04045 or ECDEC8D_RS21845 or ECDEC8D_RS17070 or WP_001345756.1 or ECDEC8D_RS00635

14. [Acetyl-CoA carboxylase] phosphate phosphohydrolase
   [Acetyl-CoA carboxylase] phosphate + H2O ⇌ [Acetyl-CoA carboxylase] + H+ + phosphate  (cytosol)
   Genes: WP_000482900.1 or WP_000057871.1

15. Peroxidase (Multiple Substrates), EC 1.11.1.21, 1.11.1.6, 1.11.1.7
   Hydrogen peroxide + methanol → formaldehyde + 2 H2O  (cytosol)
   Genes: (ECDEC8D_RS14725 or ECDEC8D_RS00860 or ECDEC8D_RS02770) or (ECDEC8D_RS02770 or ECDEC8D_RS00860 or WP_001199164.1)

16. Secondary_alcohol:NAD+ oxidoreductase
   Secondary alcohol + NAD+ ⇌ H+ + Ketone + NADH  (cytosol)
   Genes: ECDEC8D_RS22750 or WP_000737339.1 or ECDEC8D_RS04045 or ECDEC8D_RS21845 or ECDEC8D_RS17070 or ECDEC8D_RS00635 or WP_001345756.1